Pathway: Biosynthesis of unsaturated fatty acids - Magnetospirillum gryphiswaldense MSR-1 v2
KEGG pathway mgy01040
Organism: Magnetospirillum gryphiswaldense MSR-1 v2 (Prokaryotes > Bacteria > Alphaproteobacteria > Magnetospirillum)
The steps and any description are KEGG's general ones. This genome's genes are matched to them by orthology.
Only part of this genome's gene assignments is listed here.
Class: Metabolism > Lipid metabolism

Reactions
Palmitoyl-CoA => Hexadecanoic acid. Palmitoyl-CoA + H2O <=> CoA + Hexadecanoic acid (R01274, EC 3.1.2.2, 3.1.2.-). Catalysed by acyl-CoA thioesterase I: tesA (MGMSRv2__3263), ypmR (MGMSRv2__4108); acyl-CoA thioesterase: yciA (MGMSRv2__0848).
